A KEGG organism pathway
Organism: Phytobacter diazotrophicus (Prokaryotes > Bacteria > Enterobacteria > Phytobacter) (part 2 of 3)
Genes are placed on KEGG's reference pathway by orthology. The organism may not use every step.

## Reaction sequence 15
Step 2: 3-Methyl-2-oxobutanoic acid <=> 2-Dehydropantoate. 5,10-Methylenetetrahydrofolate + 3-Methyl-2-oxobutanoic acid + H2O <=> Tetrahydrofolate + 2-Dehydropantoate (R01226, EC 2.1.2.11). Catalysed by 3-methyl-2-oxobutanoate hydroxymethyltransferase: panB (HHA33_23595).
Step 3: 2-Dehydropantoate <=> (R)-Pantoate. (R)-Pantoate + NADP+ <=> 2-Dehydropantoate + NADPH + H+ (R02472, EC 1.1.1.169). Catalysed by 2-dehydropantoate 2-reductase: HHA33_16865, panE (HHA33_22230).
Step 4: New starting compound: L-Aspartate <=> beta-Alanine. L-Aspartate <=> beta-Alanine + CO2 (R00489, EC 4.1.1.11). Catalysed by aspartate 1-decarboxylase: panD (HHA33_23605).
Step 5: (R)-Pantoate + beta-Alanine <=> Pantothenate. ATP + (R)-Pantoate + beta-Alanine <=> AMP + Diphosphate + Pantothenate (R02473, EC 6.3.2.1). Catalysed by pantoate--beta-alanine ligase: panC (HHA33_23600).

## Reaction sequence 16
Step 1: 3-Methyl-2-oxobutanoic acid + Acetyl-CoA <=> alpha-Isopropylmalate. alpha-Isopropylmalate + CoA <=> Acetyl-CoA + 3-Methyl-2-oxobutanoic acid + H2O (R01213, EC 2.3.3.13). Catalysed by 2-isopropylmalate synthase: leuA (HHA33_07880), leuA (HHA33_23890).
Step 2: alpha-Isopropylmalate <=> (2R,3S)-3-Isopropylmalate. alpha-Isopropylmalate <=> 2-Isopropylmaleate + H2O (R03968, EC 4.2.1.33). Catalysed by 3-isopropylmalate/(R)-2-methylmalate dehydratase large subunit: leuC (HHA33_23900); 3-isopropylmalate/(R)-2-methylmalate dehydratase small subunit: leuD (HHA33_23905). Then: (2R,3S)-3-Isopropylmalate <=> 2-Isopropylmaleate + H2O (R04001, EC 4.2.1.33). Catalysed by 3-isopropylmalate/(R)-2-methylmalate dehydratase large subunit: leuC; 3-isopropylmalate/(R)-2-methylmalate dehydratase small subunit: leuD.
Step 3: (2R,3S)-3-Isopropylmalate => 4-Methyl-2-oxopentanoate. (2R,3S)-3-Isopropylmalate + NAD+ <=> (2S)-2-Isopropyl-3-oxosuccinate + NADH + H+ (R04426, EC 1.1.1.85). Catalysed by 3-isopropylmalate dehydrogenase: leuB (HHA33_23895). Then: 4-Methyl-2-oxopentanoate + CO2 <=> (2S)-2-Isopropyl-3-oxosuccinate (R01652). Non-enzymatic.

## Reaction sequence 17
Step 1: D-Glucose 1-phosphate <=> dTDP-glucose. dTTP + D-Glucose 1-phosphate <=> Diphosphate + dTDP-glucose (R02328, EC 2.7.7.24). Catalysed by glucose-1-phosphate thymidylyltransferase: rfbA (HHA33_11020).
Step 2: dTDP-glucose <=> dTDP-4-oxo-6-deoxy-D-glucose. dTDP-glucose <=> dTDP-4-oxo-6-deoxy-D-glucose + H2O (R06513, EC 4.2.1.46). Catalysed by dTDP-glucose 4,6-dehydratase: rfbB (HHA33_11015).
Step 3: dTDP-4-oxo-6-deoxy-D-glucose <=> dTDP-4-dehydro-beta-L-rhamnose (R06514, EC 5.1.3.13). Catalysed by dTDP-4-dehydrorhamnose 3,5-epimerase: rfbC (HHA33_11035).
Step 4: dTDP-4-dehydro-beta-L-rhamnose <=> dTDP-L-rhamnose. dTDP-L-rhamnose + NADP+ <=> dTDP-4-dehydro-beta-L-rhamnose + NADPH + H+ (R02777, EC 1.1.1.133). Catalysed by dTDP-4-dehydrorhamnose reductase: rfbD (HHA33_11025).

## Reaction sequence 18
Step 1: Chorismate <=> Prephenate (R01715, EC 5.4.99.5). Catalysed by chorismate mutase / prephenate dehydratase: pheA (HHA33_08180); chorismate mutase / prephenate dehydrogenase: tyrA (HHA33_08170).
Step 2: Prephenate <=> Phenylpyruvate. Prephenate <=> Phenylpyruvate + H2O + CO2 (R01373, EC 4.2.1.51). Catalysed by chorismate mutase / prephenate dehydratase: pheA.
Step 3: Phenylpyruvate <=> L-Phenylalanine. L-Phenylalanine + 2-Oxoglutarate <=> Phenylpyruvate + L-Glutamate (R00694, EC 2.6.1.1, 2.6.1.57, 2.6.1.9). Catalysed by aspartate aminotransferase: HHA33_18995; histidinol-phosphate aminotransferase: hisC; aromatic-amino-acid transaminase: tyrB (HHA33_00400), HHA33_05555.

## Reaction sequence 19
Step 1: L-Serine <=> O-Acetyl-L-serine. L-Serine + Acetyl-CoA <=> O-Acetyl-L-serine + CoA (R00586, EC 2.3.1.30). Catalysed by serine O-acetyltransferase: cysE (HHA33_02890).
Step 2: O-Acetyl-L-serine + Hydrogen sulfide <=> L-Cysteine. O-Acetyl-L-serine + Hydrogen sulfide <=> L-Cysteine + Acetate (R00897, EC 2.5.1.47). Catalysed by cysteine synthase: cysK (HHA33_09290), HHA33_22110.

## Reaction sequence 20 (genes listed for only part of it)
Step 1: Dimethylallyl diphosphate + Isopentenyl diphosphate <=> Geranyl diphosphate. Dimethylallyl diphosphate + Isopentenyl diphosphate <=> Diphosphate + Geranyl diphosphate (R01658, EC 2.5.1.1). Catalysed by farnesyl diphosphate synthase: ispA (HHA33_22255).
Step 2: Geranyl diphosphate + Isopentenyl diphosphate <=> trans,trans-Farnesyl diphosphate. Geranyl diphosphate + Isopentenyl diphosphate <=> Diphosphate + trans,trans-Farnesyl diphosphate (R02003, EC 2.5.1.10). Catalysed by farnesyl diphosphate synthase: ispA.
Step 3: trans,trans-Farnesyl diphosphate + Isopentenyl diphosphate <=> Geranylgeranyl diphosphate. Reaction R02061. No gene is listed for this step.

## Reaction sequence 21 (genes listed for only part of it)
Step 1: L-Aspartate <=> 4-Phospho-L-aspartate. Reaction R00480 (lysC, thrA, HHA33_01545), as in step 1 of reaction sequence 13.
Step 2: 4-Phospho-L-aspartate <=> L-Aspartate 4-semialdehyde. Reaction R02291 (asd), as in step 2 of reaction sequence 13.
Step 3: L-Aspartate 4-semialdehyde <=> (2S,4S)-4-Hydroxy-2,3,4,5-tetrahydrodipicolinate. L-Aspartate 4-semialdehyde + Pyruvate <=> (2S,4S)-4-Hydroxy-2,3,4,5-tetrahydrodipicolinate + H2O (R10147, EC 4.3.3.7). Catalysed by 4-hydroxy-tetrahydrodipicolinate synthase: HHA33_01800, dapA (HHA33_09125), HHA33_15575, HHA33_15905.
Step 4: (2S,4S)-4-Hydroxy-2,3,4,5-tetrahydrodipicolinate <=> 2,3,4,5-Tetrahydrodipicolinate. 2,3,4,5-Tetrahydrodipicolinate + NAD+ + H2O <=> (2S,4S)-4-Hydroxy-2,3,4,5-tetrahydrodipicolinate + NADH + H+ (R04198, EC 1.17.1.8). Catalysed by 4-hydroxy-tetrahydrodipicolinate reductase: dapB (HHA33_24140). Alternatively: 2,3,4,5-Tetrahydrodipicolinate + NADP+ + H2O <=> (2S,4S)-4-Hydroxy-2,3,4,5-tetrahydrodipicolinate + NADPH + H+ (R04199, EC 1.17.1.8). Catalysed by 4-hydroxy-tetrahydrodipicolinate reductase: dapB.
Step 5: 2,3,4,5-Tetrahydrodipicolinate <=> LL-2,6-Diaminoheptanedioate. Reaction R07613. No gene is listed for this step.
Step 6: LL-2,6-Diaminoheptanedioate <=> meso-2,6-Diaminoheptanedioate (R02735, EC 5.1.1.7). Catalysed by diaminopimelate epimerase: dapF (HHA33_01140).
Step 7: meso-2,6-Diaminoheptanedioate <=> L-Lysine. meso-2,6-Diaminoheptanedioate <=> L-Lysine + CO2 (R00451, EC 4.1.1.20). Catalysed by diaminopimelate decarboxylase: lysA (HHA33_07095).

## Reaction sequence 22 (genes listed for only part of it)
Step 1: Ammonia <=> L-Glutamine. ATP + L-Glutamate + Ammonia <=> ADP + Orthophosphate + L-Glutamine (R00253, EC 6.3.1.2). Catalysed by glutamine synthetase: glnA (HHA33_01945).
Step 2: L-Glutamine <=> Carbamoyl phosphate. 2 ATP + L-Glutamine + HCO3- + H2O <=> 2 ADP + Orthophosphate + L-Glutamate + Carbamoyl phosphate (R00575, EC 6.3.5.5). Catalysed by carbamoyl-phosphate synthase large subunit: carB (HHA33_24130); carbamoyl-phosphate synthase small subunit: carA (HHA33_24135).
Step 3: Carbamoyl phosphate <=> L-Citrulline. Carbamoyl phosphate + L-Ornithine <=> Orthophosphate + L-Citrulline (R01398, EC 2.1.3.3). Catalysed by ornithine carbamoyltransferase: argF (HHA33_25090).
Step 4: L-Citrulline <=> N-(L-Arginino)succinate. ATP + L-Citrulline + L-Aspartate <=> AMP + Diphosphate + N-(L-Arginino)succinate (R01954, EC 6.3.4.5). Catalysed by argininosuccinate synthase: argG (HHA33_05240).
Step 5: N-(L-Arginino)succinate <=> L-Arginine. N-(L-Arginino)succinate <=> Fumarate + L-Arginine (R01086, EC 4.3.2.1). Catalysed by argininosuccinate lyase: argH (HHA33_01445).
Step 6: L-Arginine <=> CO2 + Ammonia. Reaction R13308. No gene is listed for this step.

## Further reactions
* 3-Oxo-OPC8-CoA <=> OPC6-CoA. OPC6-CoA + Acetyl-CoA <=> CoA + 3-Oxo-OPC8-CoA (R07891, EC 2.3.1.16). Catalysed by acetyl-CoA acyltransferase: fadA (HHA33_00960), fadI (HHA33_09745).
* 3-Oxo-OPC6-CoA <=> OPC4-CoA. OPC4-CoA + Acetyl-CoA <=> CoA + 3-Oxo-OPC6-CoA (R07895, EC 2.3.1.16). Catalysed by acetyl-CoA acyltransferase: fadA, fadI.
* 3-Oxo-OPC4-CoA <=> (+)-7-Isojasmonic acid CoA. (+)-7-Isojasmonic acid CoA + Acetyl-CoA <=> CoA + 3-Oxo-OPC4-CoA (R07899, EC 2.3.1.16). Catalysed by acetyl-CoA acyltransferase: fadA, fadI.
* Acetyl-CoA <=> Acetoacetyl-CoA. 2 Acetyl-CoA <=> CoA + Acetoacetyl-CoA (R00238, EC 2.3.1.16, 2.3.1.9). Catalysed by acetyl-CoA C-acetyltransferase: HHA33_07060, HHA33_15475; acetyl-CoA acyltransferase: fadA, fadI.
* trans-Anhydromevalonate 5-phosphate <=> Isopentenyl phosphate. trans-Anhydromevalonate 5-phosphate <=> Isopentenyl phosphate + CO2 (R12895, EC 4.1.1.126). Catalysed by flavin prenyltransferase: HHA33_06785, HHA33_07490, HHA33_09865.
* (5S,6S)-6-Amino-5-hydroxycyclohexa-1,3-diene-1-carboxylate <=> (1R,6S)-6-Amino-5-oxocyclohex-2-ene-1-carboxylate (R09707, EC 5.3.3.17). Catalysed by trans-2,3-dihydro-3-hydroxyanthranilate isomerase: HHA33_13625.
* 2-Phosphoglycolate <=> Glycolate. 2-Phosphoglycolate + H2O <=> Glycolate + Orthophosphate (R01334, EC 3.1.3.18). Catalysed by phosphoglycolate phosphatase: gph (HHA33_04255).
* Hydrogen peroxide <=> Oxygen. 2 Hydrogen peroxide <=> Oxygen + 2 H2O (R00009, EC 1.11.1.6). Catalysed by catalase: katE (HHA33_12795).
* Glyoxylate + L-Glutamate <=> 2-Oxoglutarate + Glycine. Glycine + 2-Oxoglutarate <=> Glyoxylate + L-Glutamate (R00372, EC 2.6.1.-). Catalysed by 2-aminoadipate transaminase: HHA33_05575.
* Glycine <=> L-Serine. 5,10-Methylenetetrahydrofolate + Glycine + H2O <=> Tetrahydrofolate + L-Serine (R00945, EC 2.1.2.1). Catalysed by glycine hydroxymethyltransferase: HHA33_08500.
* Hydroxypyruvate <=> D-Glycerate. D-Glycerate + NAD+ <=> Hydroxypyruvate + NADH + H+ (R01388, EC 1.1.1.29, 1.1.1.81). Catalysed by glycerate dehydrogenase: HHA33_22615; glyoxylate/hydroxypyruvate/2-ketogluconate reductase: ghrB (HHA33_03145); glyoxylate/hydroxypyruvate reductase: ghrA (HHA33_11890), HHA33_16630.
* Hydroxypyruvate <=> D-Glycerate. D-Glycerate + NADP+ <=> Hydroxypyruvate + NADPH + H+ (R01392, EC 1.1.1.79, 1.1.1.81). Catalysed by glyoxylate/hydroxypyruvate/2-ketogluconate reductase: ghrB; glyoxylate/hydroxypyruvate reductase: ghrA, HHA33_16630.
* Glycine <=> Ammonia. Glycine + Tetrahydrofolate + NAD+ <=> 5,10-Methylenetetrahydrofolate + Ammonia + CO2 + NADH + H+ (R01221, EC 1.4.1.27). Catalysed by glycine cleavage system P protein (glycine dehydrogenase): gcvP (HHA33_06700); dihydrolipoyl dehydrogenase: lpdA (HHA33_23685); glycine cleavage system T protein (aminomethyltransferase): gcvT (HHA33_06690); glycine cleavage system H protein: gcvH (HHA33_06695).
* 3,4-Dihydroxy-L-phenylalanine <=> 4,5-seco-Dopa. 3,4-Dihydroxy-L-phenylalanine + Oxygen <=> 4,5-seco-Dopa (R08836, EC 1.13.11.-). Catalysed by 4,5-DOPA dioxygenase extradiol: ygiD (HHA33_05995).
* D-Fructose 6-phosphate <=> D-Mannose 6-phosphate. D-Mannose 6-phosphate <=> D-Fructose 6-phosphate (R00772, EC 5.3.1.8). Catalysed by mannose-6-phosphate isomerase: manA (HHA33_09580), manA (HHA33_13320).
* D-Mannose 6-phosphate <=> D-Mannose 1-phosphate (R01818, EC 5.4.2.8). Catalysed by phosphomannomutase: cpsG (HHA33_10980).
* D-Mannose 1-phosphate <=> GDP-mannose. GTP + D-Mannose 1-phosphate <=> Diphosphate + GDP-mannose (R00885, EC 2.7.7.13). Catalysed by mannose-1-phosphate guanylyltransferase: cpsB (HHA33_10975).
* Anthraniloyl-CoA <=> 2-Methylquinolin-4-ol. Anthraniloyl-CoA + 2 Malonyl-CoA <=> 2-Methylquinolin-4-ol + 3 CO2 + 3 CoA (R12049, EC 2.3.1.-). Catalysed by acyl carrier protein: HHA33_06895, HHA33_06900, acpP (HHA33_12195).
* Indoleglycerol phosphate <=> Indole. Indoleglycerol phosphate <=> Indole + D-Glyceraldehyde 3-phosphate (R02340, EC 4.2.1.20). Catalysed by tryptophan synthase alpha chain: trpA; tryptophan synthase beta chain: trpB.
* L-Methionine <=> S-Adenosyl-L-methionine. Orthophosphate + Diphosphate + S-Adenosyl-L-methionine <=> ATP + L-Methionine + H2O (R00177, EC 2.5.1.6). Catalysed by S-adenosylmethionine synthetase: metK (HHA33_06585).
* Prephenate <=> L-Arogenate. Oxaloacetate + L-Arogenate <=> L-Aspartate + Prephenate (R01731, EC 2.6.1.57). Catalysed by aromatic-amino-acid transaminase: tyrB, HHA33_05555.
* L-Arogenate <=> L-Phenylalanine. L-Arogenate <=> L-Phenylalanine + H2O + CO2 (R00691, EC 4.2.1.51). Catalysed by chorismate mutase / prephenate dehydratase: pheA.
* L-Lysine <=> Cadaverine. L-Lysine <=> Cadaverine + CO2 (R00462, EC 4.1.1.18). Catalysed by lysine decarboxylase: HHA33_23385.
* L-Glutamate + L-Cysteine => gamma-L-Glutamyl-L-cysteine. ATP + L-Glutamate + L-Cysteine <=> ADP + Orthophosphate + gamma-L-Glutamyl-L-cysteine (R00894, EC 6.3.2.2). Catalysed by glutamate---cysteine ligase: gshA (HHA33_07865).
* trans,trans-Farnesyl diphosphate <=> di-trans,poly-cis-Undecaprenyl diphosphate. trans,trans-Farnesyl diphosphate + 8 Isopentenyl diphosphate <=> di-trans,poly-cis-Undecaprenyl diphosphate + 8 Diphosphate (R06447, EC 2.5.1.31). Catalysed by undecaprenyl diphosphate synthase: ispU (HHA33_23445).
* trans,trans-Farnesyl diphosphate <=> all-trans-Octaprenyl diphosphate. trans,trans-Farnesyl diphosphate + 5 Isopentenyl diphosphate <=> all-trans-Octaprenyl diphosphate + 5 Diphosphate (R09248, EC 2.5.1.90). Catalysed by octaprenyl-diphosphate synthase: ispB (HHA33_05170).
* Acyl-carrier protein + Malonyl-CoA <=> Malonyl-[acyl-carrier protein]. Malonyl-CoA + Acyl-carrier protein <=> CoA + Malonyl-[acyl-carrier protein] (R01626, EC 2.3.1.39). Catalysed by [acyl-carrier-protein] S-malonyltransferase: fabD (HHA33_12185).
* Acetyl-CoA <=> Malonyl-CoA. ATP + Acetyl-CoA + HCO3- <=> ADP + Orthophosphate + Malonyl-CoA (R00742, EC 6.4.1.2). Catalysed by acetyl-CoA carboxylase, biotin carboxylase subunit: accC (HHA33_04825); acetyl-CoA carboxylase carboxyl transferase subunit alpha: accA (HHA33_23390); acetyl-CoA carboxylase carboxyl transferase subunit beta: accD (HHA33_09840); acetyl-CoA carboxylase biotin carboxyl carrier protein: accB (HHA33_04830), accB (HHA33_21030).
* Acetaldehyde <=> Acetate. Acetaldehyde + NAD+ + H2O <=> Acetate + NADH + H+ (R00710, EC 1.2.1.3). Catalysed by aldehyde dehydrogenase (NAD+): HHA33_15805.
* Acetate <=> Acetyl-CoA. ATP + Acetate + CoA <=> AMP + Diphosphate + Acetyl-CoA (R00235, EC 6.2.1.1). Catalysed by acetyl-CoA synthetase: acs (HHA33_00290).
* Propanoyl-CoA + Acetyl-CoA <=> 2-Methylacetoacetyl-CoA. Propanoyl-CoA + Acetyl-CoA <=> CoA + 2-Methylacetoacetyl-CoA (R00927, EC 2.3.1.16). Catalysed by acetyl-CoA acyltransferase: fadA, fadI.
* cis-beta-D-Glucosyl-2-hydroxycinnamate <=> cis-2-Hydroxycinnamate. cis-beta-D-Glucosyl-2-hydroxycinnamate + H2O <=> cis-2-Hydroxycinnamate + D-Glucose (R04998, EC 3.2.1.21). Catalysed by beta-glucosidase: bglX (HHA33_10630).
* Acetaldehyde <=> Acetate. Acetaldehyde + NADP+ + H2O <=> Acetate + NADPH + H+ (R00711, EC 1.2.1.-). Catalysed by aldehyde dehydrogenase: HHA33_17430.
* Malonyl-CoA <=> Dodecanoyl-[acyl-carrier protein]. Malonyl-CoA + Acetyl-CoA <=> Dodecanoyl-[acyl-carrier protein] (R11671). Catalysed by 3-oxoacyl-[acyl-carrier protein] reductase: HHA33_04990, fabG (HHA33_06840), fabG (HHA33_12190), HHA33_16910, HHA33_20700; enoyl-[acyl-carrier protein] reductase I: fabI (HHA33_14435); [acyl-carrier-protein] S-malonyltransferase: fabD.
* L-Aspartate <=> Oxaloacetate. L-Aspartate + 2-Oxoglutarate <=> Oxaloacetate + L-Glutamate (R00355, EC 2.6.1.1). Catalysed by aspartate aminotransferase: HHA33_18995.
* Oxaloacetate <=> Phosphoenolpyruvate. ATP + Oxaloacetate <=> ADP + Phosphoenolpyruvate + CO2 (R00341, EC 4.1.1.49). Catalysed by phosphoenolpyruvate carboxykinase (ATP): pckA (HHA33_04170).
* Phosphoenolpyruvate + Glycerone <=> Pyruvate + Glycerone phosphate (R01012, EC 2.7.1.121). Catalysed by phosphoenolpyruvate---glycerone phosphotransferase subunit DhaK: dhaK (HHA33_17100).
* Pyruvate <=> Phosphoenolpyruvate. ATP + Pyruvate + H2O <=> AMP + Phosphoenolpyruvate + Orthophosphate (R00199, EC 2.7.9.2). Catalysed by pyruvate, water dikinase: ppsA (HHA33_12955).
* Pyruvate <=> Phosphoenolpyruvate. ATP + Pyruvate <=> ADP + Phosphoenolpyruvate (R00200, EC 2.7.1.40). Catalysed by pyruvate kinase: pykF (HHA33_13060), pyk (HHA33_18185).
* Pyruvate <=> Acetyl-CoA. Pyruvate + CoA + NAD+ <=> Acetyl-CoA + CO2 + NADH + H+ (R00209, EC 1.2.1.104). Catalysed by pyruvate dehydrogenase E1 component: aceE (HHA33_23695); dihydrolipoyl dehydrogenase: lpdA; pyruvate dehydrogenase E2 component (dihydrolipoyllysine-residue acetyltransferase): aceF (HHA33_23690).
* Pyruvate <=> Acetyl-CoA. 2 Reduced ferredoxin + Acetyl-CoA + CO2 + 2 H+ <=> 2 Oxidized ferredoxin + Pyruvate + CoA (R01196, EC 1.2.7.1). Catalysed by pyruvate-ferredoxin/flavodoxin oxidoreductase: nifJ (HHA33_14590), nifJ (HHA33_15695).
* 4-Coumarate <=> 4-Hydroxystyrene. 4-Coumarate <=> 4-Hydroxystyrene + CO2 (R02952, EC 4.1.1.102). Catalysed by flavin prenyltransferase: HHA33_06785, HHA33_07490, HHA33_09865.
* Sinapyl alcohol <=> Syringyl lignin (R03919, EC 1.11.1.21). Catalysed by catalase-peroxidase: katG (HHA33_17365).
* L-Tyrosine <=> 3-(4-Hydroxyphenyl)pyruvate. L-Tyrosine + 2-Oxoglutarate <=> 3-(4-Hydroxyphenyl)pyruvate + L-Glutamate (R00734, EC 2.6.1.1, 2.6.1.57, 2.6.1.9). Catalysed by aspartate aminotransferase: HHA33_18995; histidinol-phosphate aminotransferase: hisC; aromatic-amino-acid transaminase: tyrB, HHA33_05555.
* Coniferyl alcohol <=> Guaiacyl lignin (R02596, EC 1.11.1.21). Catalysed by catalase-peroxidase: katG.
* 4-Coumaryl alcohol <=> p-Hydroxyphenyl lignin (R04007, EC 1.11.1.21). Catalysed by catalase-peroxidase: katG.
* Dimethylallyl diphosphate <=> tRNA containing 6-isopentenyladenosine. Dimethylallyl diphosphate + tRNA adenine <=> Diphosphate + tRNA containing 6-isopentenyladenosine (R01122, EC 2.5.1.75). Catalysed by tRNA dimethylallyltransferase: miaA (HHA33_25610).
* Dimethylallyl diphosphate <=> 1-Hydroxy-2-methyl-2-butenyl 4-diphosphate. Dimethylallyl diphosphate + 2 Oxidized ferredoxin + H2O <=> 1-Hydroxy-2-methyl-2-butenyl 4-diphosphate + 2 Reduced ferredoxin + 2 H+ (R08210, EC 1.17.7.4). Catalysed by 4-hydroxy-3-methylbut-2-en-1-yl diphosphate reductase: ispH.
* Menaquinone <=> Menaquinol. Menaquinone + H+ + NADH <=> Menaquinol + NAD+ (R02964, EC 1.6.5.2). Catalysed by NAD(P)H dehydrogenase (quinone): HHA33_06280, HHA33_24745; NAD(P)H dehydrogenase (quinone): HHA33_17125, wrbA (HHA33_18655); NAD(P)H dehydrogenase (quinone): HHA33_25395.
* Isochorismate <=> (2S,3S)-2,3-Dihydro-2,3-dihydroxybenzoate. Isochorismate + H2O <=> (2S,3S)-2,3-Dihydro-2,3-dihydroxybenzoate + Pyruvate (R03037, EC 3.3.2.1). Catalysed by bifunctional isochorismate lyase / aryl carrier protein: HHA33_20725.
* (2S,3S)-2,3-Dihydro-2,3-dihydroxybenzoate <=> 2,3-Dihydroxybenzoate. (2S,3S)-2,3-Dihydro-2,3-dihydroxybenzoate + NAD+ <=> 2,3-Dihydroxybenzoate + NADH + H+ (R01505, EC 1.3.1.28). Catalysed by 2,3-dihydro-2,3-dihydroxybenzoate dehydrogenase: dhbA (HHA33_20720).
* 2,3-Dihydroxybenzoate <=> Enterochelin. 6 ATP + 3 2,3-Dihydroxybenzoate + 3 L-Serine <=> Enterochelin + 6 AMP + 6 Diphosphate (R07644, EC 6.3.2.14). Catalysed by bifunctional isochorismate lyase / aryl carrier protein: HHA33_20725; enterobactin synthetase component D / holo-[acyl-carrier protein] synthase: entD (HHA33_20785); 2,3-dihydroxybenzoate---[aryl-carrier protein] ligase: entE (HHA33_20730); L-serine---[L-seryl-carrier protein] ligase: entF (HHA33_20765).
* Phylloquinol <=> Phylloquinone. Phylloquinone + NADH + H+ <=> Phylloquinol + NAD+ (R03816, EC 1.6.5.2). Catalysed by NAD(P)H dehydrogenase (quinone): HHA33_06280, HHA33_24745; NAD(P)H dehydrogenase (quinone): HHA33_17125, wrbA; NAD(P)H dehydrogenase (quinone): HHA33_25395.
* (S)-2-Acetolactate <=> (R)-Acetoin. (S)-2-Acetolactate <=> (R)-Acetoin + CO2 (R02948, EC 4.1.1.5). Catalysed by acetolactate decarboxylase: budA (HHA33_16545).
* Diacetyl <=> (S)-Acetoin. Diacetyl + NADH + H+ <=> (S)-Acetoin + NAD+ (R09078, EC 1.1.1.304). Catalysed by meso-butanediol dehydrogenase / (S,S)-butanediol dehydrogenase / diacetyl reductase: HHA33_05545, HHA33_11495, HHA33_16535, HHA33_17130.
* L-Valine <=> 3-Methyl-2-oxobutanoic acid. L-Valine + Pyruvate <=> 3-Methyl-2-oxobutanoic acid + L-Alanine (R01215, EC 2.6.1.66). Catalysed by valine--pyruvate aminotransferase: avtA (HHA33_03050); alanine-synthesizing transaminase: alaA (HHA33_10000).
* 2-Oxoglutarate <=> Succinyl-CoA. 2-Oxoglutarate + CoA + NAD+ <=> Succinyl-CoA + CO2 + NADH + H+ (R08549, EC 1.2.1.105). Catalysed by 2-oxoglutarate dehydrogenase E1 component: sucA (HHA33_20150); dihydrolipoyl dehydrogenase: lpdA; 2-oxoglutarate dehydrogenase E2 component (dihydrolipoamide succinyltransferase): odhB (HHA33_20145).
* L-Glutamate <=> 2-Oxoglutarate. 2 L-Glutamate + NADP+ <=> L-Glutamine + 2-Oxoglutarate + NADPH + H+ (R00114, EC 1.4.1.13). Catalysed by glutamate synthase (NADPH) large chain: gltB (HHA33_05050); glutamate synthase (NADPH) small chain: gltD (HHA33_05045).
* L-Glutamate <=> L-Glutamyl 5-phosphate. ATP + L-Glutamate <=> ADP + L-Glutamyl 5-phosphate (R00239, EC 2.7.2.11). Catalysed by glutamate 5-kinase: proB (HHA33_22940).
* L-Glutamate <=> N-Acetyl-L-glutamate. Acetyl-CoA + L-Glutamate <=> CoA + N-Acetyl-L-glutamate (R00259, EC 2.3.1.1). Catalysed by amino-acid N-acetyltransferase: argA (HHA33_07225).
* N-Acetyl-L-glutamate <=> N-Acetyl-L-glutamate 5-phosphate. ATP + N-Acetyl-L-glutamate <=> ADP + N-Acetyl-L-glutamate 5-phosphate (R02649, EC 2.7.2.8). Catalysed by acetylglutamate kinase: argB (HHA33_01450).
* L-Glutamate + L-Aspartate 4-semialdehyde <=> 2-Oxoglutarate + L-2,4-Diaminobutanoate (R06977, EC 2.6.1.76). Catalysed by diaminobutyrate-2-oxoglutarate transaminase: HHA33_15410.
* Links L-2,4-Diaminobutanoate and 1,3-Diaminopropane. L-2,4-Diaminobutanoate <=> 1,3-Diaminopropane + CO2 (R07650, EC 4.1.1.86). Catalysed by L-2,4-diaminobutyrate decarboxylase: HHA33_15405.
* Uroporphyrinogen I <=> Coproporphyrinogen I. Uroporphyrinogen I <=> Coproporphyrinogen I + 4 CO2 (R04972, EC 4.1.1.37). Catalysed by uroporphyrinogen decarboxylase: hemE.
* Heme <=> Heme O. Heme + H2O + trans,trans-Farnesyl diphosphate <=> Heme O + Diphosphate (R07411, EC 2.5.1.141). Catalysed by heme o synthase: cyoE (HHA33_22215).
* 3-Phospho-D-glycerate <=> 3-Phospho-D-glyceroyl phosphate. ATP + 3-Phospho-D-glycerate <=> ADP + 3-Phospho-D-glyceroyl phosphate (R01512, EC 2.7.2.3). Catalysed by phosphoglycerate kinase: pgk (HHA33_06615).
* 3-Phospho-D-glycerate <=> 3-Phosphonooxypyruvate. 3-Phospho-D-glycerate + NAD+ <=> 3-Phosphonooxypyruvate + NADH + H+ (R01513, EC 1.1.1.95). Catalysed by D-3-phosphoglycerate dehydrogenase / 2-oxoglutarate reductase: HHA33_03735, serA (HHA33_06650).
* L-Serine <=> Pyruvate. L-Serine <=> Pyruvate + Ammonia (R00220, EC 4.3.1.17, 4.3.1.19). Catalysed by L-serine dehydratase: HHA33_00625, HHA33_07285, sdaA (HHA33_17955); threonine dehydratase: ilvA (HHA33_01330).
* L-Serine <=> O-Phospho-L-serine. O-Phospho-L-serine + H2O <=> L-Serine + Orthophosphate (R00582, EC 3.1.3.3). Catalysed by phosphoserine phosphatase: serB (HHA33_24405).
* O-Phospho-L-serine <=> 3-Phosphonooxypyruvate. O-Phospho-L-serine + 2-Oxoglutarate <=> 3-Phosphonooxypyruvate + L-Glutamate (R04173, EC 2.6.1.52). Catalysed by phosphoserine aminotransferase: HHA33_06165, serC (HHA33_19100).
* L-Serine <=> L-Cysteine. L-Serine + Hydrogen sulfide <=> L-Cysteine + H2O (R00891, EC 4.2.1.22). Catalysed by cystathionine beta-synthase: HHA33_07040.
* L-Serine <=> L-Cystathionine. L-Serine + L-Homocysteine <=> L-Cystathionine + H2O (R01290, EC 4.2.1.22). Catalysed by cystathionine beta-synthase: HHA33_07040.
* L-Cystathionine <=> L-Cysteine. L-Cystathionine + H2O <=> L-Cysteine + Ammonia + 2-Oxobutanoate (R01001, EC 4.4.1.1). Catalysed by cystathionine gamma-lyase: HHA33_07035.
* L-Cystathionine <=> L-Homocysteine. L-Cystathionine + H2O <=> L-Homocysteine + Ammonia + Pyruvate (R01286, EC 4.4.1.13). Catalysed by cysteine-S-conjugate beta-lyase: metC (HHA33_06135), metC (HHA33_09675).
* L-Homocysteine <=> L-Methionine. 5-Methyltetrahydrofolate + L-Homocysteine <=> Tetrahydrofolate + L-Methionine (R00946, EC 2.1.1.13). Catalysed by 5-methyltetrahydrofolate--homocysteine methyltransferase: metH (HHA33_00635).
* 2-(2'-Methylthio)ethylmalic acid <=> 3-(2'-Methylthio)ethylmalic acid (R08620, EC 4.2.1.170). Catalysed by 3-isopropylmalate/(R)-2-methylmalate dehydratase large subunit: leuC.
* 2-Oxo-5-methylthiopentanoic acid <=> Homomethionine. 2-Oxo-5-methylthiopentanoic acid + L-Amino acid <=> Homomethionine + 2-Oxo acid (R08622, EC 2.6.1.-). Catalysed by branched-chain amino acid aminotransferase: HHA33_01340.
* L-Homocysteine <=> L-Methionine. 5-Methyltetrahydropteroyltri-L-glutamate + L-Homocysteine <=> Tetrahydropteroyltri-L-glutamate + L-Methionine (R04405, EC 2.1.1.14). Catalysed by 5-methyltetrahydropteroyltriglutamate--homocysteine methyltransferase: metE (HHA33_01060), HHA33_13440.
* D-Glycerate <=> 2-Phospho-D-glycerate. D-Glycerate + ATP <=> 2-Phospho-D-glycerate + ADP (R08572, EC 2.7.1.165). Catalysed by glycerate 2-kinase: garK (HHA33_05405), HHA33_07340.
* 2-Phospho-D-glycerate <=> Phosphoenolpyruvate. 2-Phospho-D-glycerate <=> Phosphoenolpyruvate + H2O (R00658, EC 4.2.1.11). Catalysed by enolase 1/2/3: eno (HHA33_07370), eno (HHA33_22605).
* 2-Phospho-D-glycerate <=> 3-Phospho-D-glycerate (R01518, EC 5.4.2.11, 5.4.2.12). Catalysed by 2,3-bisphosphoglycerate-dependent phosphoglycerate mutase: gpmA (HHA33_20005); 2,3-bisphosphoglycerate-independent phosphoglycerate mutase: gpmM (HHA33_02865); 2,3-bisphosphoglycerate-dependent phosphoglycerate mutase: HHA33_13015, gpmB (HHA33_24370).
* Ammonia <=> L-Glutamine. L-Glutamine + H2O <=> L-Glutamate + Ammonia (R00256, EC 3.5.1.2, 6.3.5.5). Catalysed by glutaminase: glsB (HHA33_15855); carbamoyl-phosphate synthase large subunit: carB; carbamoyl-phosphate synthase small subunit: carA.
* L-Proline <=> (S)-1-Pyrroline-5-carboxylate. L-Proline + NAD+ <=> (S)-1-Pyrroline-5-carboxylate + NADH + H+ (R01248, EC 1.5.1.2). Catalysed by pyrroline-5-carboxylate reductase: HHA33_18725, proC (HHA33_22440).
* L-Proline <=> (S)-1-Pyrroline-5-carboxylate. L-Proline + NADP+ <=> (S)-1-Pyrroline-5-carboxylate + NADPH + H+ (R01251, EC 1.5.1.2). Catalysed by pyrroline-5-carboxylate reductase: HHA33_18725, proC.
* L-Proline <=> (S)-1-Pyrroline-5-carboxylate. L-Proline + Quinone <=> (S)-1-Pyrroline-5-carboxylate + Hydroquinone (R01253, EC 1.5.5.2). Catalysed by RHH-type transcriptional regulator, proline utilization regulon repressor / proline dehydrogenase / delta 1-pyrroline-5-carboxylate dehydrogenase: putA (HHA33_18585).
* ATP + Glycerol <=> ADP + sn-Glycerol 3-phosphate (R00847, EC 2.7.1.30). Catalysed by glycerol kinase: glpK (HHA33_01630), HHA33_20835.
* Links Glycerol and Glycerone. Glycerol + NAD+ <=> Glycerone + NADH + H+ (R01034, EC 1.1.1.6). Catalysed by glycerol dehydrogenase: HHA33_01510.
* ATP + Glycerone <=> ADP + Glycerone phosphate (R01011, EC 2.7.1.29). Catalysed by glycerone kinase: HHA33_25030.
* Links D-Glyceraldehyde and D-Glycerate. D-Glyceraldehyde + NAD+ + H2O <=> D-Glycerate + NADH + H+ (R01752, EC 1.2.1.3). Catalysed by aldehyde dehydrogenase (NAD+): HHA33_15805.
* Phosphatidate <=> CDP-diacylglycerol. CDP-diacylglycerol + H2O <=> CMP + Phosphatidate (R01797, EC 3.6.1.26). Catalysed by CDP-diacylglycerol pyrophosphatase: cdh (HHA33_01680).
* CDP-diacylglycerol <=> Phosphatidylserine. CDP-diacylglycerol + L-Serine <=> CMP + Phosphatidylserine (R01800, EC 2.7.8.8). Catalysed by CDP-diacylglycerol---serine O-phosphatidyltransferase: pssA (HHA33_08250).
* Phosphatidylserine <=> Phosphatidylethanolamine. Phosphatidylserine <=> Phosphatidylethanolamine + CO2 (R02055, EC 4.1.1.65). Catalysed by phosphatidylserine decarboxylase: psd (HHA33_00020).
* Phosphatidate <=> CDP-diacylglycerol. CTP + Phosphatidate <=> Diphosphate + CDP-diacylglycerol (R01799, EC 2.7.7.41). Catalysed by phosphatidate cytidylyltransferase: cdsA (HHA33_23440).
* Phosphatidate <=> 1-Acyl-sn-glycerol 3-phosphate. Phosphatidate + CoA <=> 1-Acyl-sn-glycerol 3-phosphate + Acyl-CoA (R02241, EC 2.3.1.51). Catalysed by 1-acyl-sn-glycerol-3-phosphate acyltransferase: HHA33_06085.
* 1,2-Diacyl-sn-glycerol <=> Phosphatidate. ATP + 1,2-Diacyl-sn-glycerol <=> ADP + Phosphatidate (R02240, EC 2.7.1.107). Catalysed by diacylglycerol kinase (ATP): HHA33_00465.
* Phosphatidylcholine <=> (9Z,12Z,15Z)-Octadecatrienoic acid. Phosphatidylcholine + H2O <=> 1-Acyl-sn-glycero-3-phosphocholine + (9Z,12Z,15Z)-Octadecatrienoic acid (R07859, EC 3.1.1.4). Catalysed by phospholipase A1/A2: pldA (HHA33_01100).
* Phosphatidylcholine <=> (9Z,12Z,15Z)-Octadecatrienoic acid. Phosphatidylcholine + H2O <=> 2-Acyl-sn-glycero-3-phosphocholine + (9Z,12Z,15Z)-Octadecatrienoic acid (R07860, EC 3.1.1.32). Catalysed by phospholipase A1/A2: pldA.
* ADP <=> ATP. ATP + NDP <=> ADP + Nucleoside triphosphate (R00331, EC 2.7.4.6). Catalysed by nucleoside-diphosphate kinase: ndk (HHA33_08630).
* L-Glutamate 5-semialdehyde <=> L-Glutamyl 5-phosphate. L-Glutamate 5-semialdehyde + Orthophosphate + NADP+ <=> L-Glutamyl 5-phosphate + NADPH + H+ (R03313, EC 1.2.1.41). Catalysed by glutamate-5-semialdehyde dehydrogenase: proA (HHA33_22935).
* N-Acetyl-L-glutamate 5-semialdehyde <=> N-Acetyl-L-glutamate 5-phosphate. N-Acetyl-L-glutamate 5-semialdehyde + Orthophosphate + NADP+ <=> N-Acetyl-L-glutamate 5-phosphate + NADPH + H+ (R03443, EC 1.2.1.38). Catalysed by N-acetyl-gamma-glutamyl-phosphate reductase: argC (HHA33_01455), argC (HHA33_13430).
* L-Ornithine <=> Putrescine. L-Ornithine <=> Putrescine + CO2 (R00670, EC 4.1.1.17). Catalysed by ornithine decarboxylase: HHA33_06340.

Name of this pathway: Biosynthesis of secondary metabolites - Phytobacter diazotrophicus
KEGG pathway pdz01110
